AAA278O22Balanced (celawson87/reverseEcology): Recycling of Peptidoglycan Amino Acids|Protein degradation
Organism: an organism or community that the file does not name
18 reactions and 3 genes.

- H2O + ala-L-Thr-L ⇌ L-Threonine + L-Alanine in the cytoplasm. aminopeptidase, encoded by kb|g.236177.CDS.420 or kb|g.236177.CDS.723 or kb|g.236177.CDS.919.
- H2O + ala-L-glu-L ⇌ L-Alanine + L-Glutamate in the cytoplasm. aminopeptidase, encoded by kb|g.236177.CDS.420 or kb|g.236177.CDS.723 or kb|g.236177.CDS.919.
- H2O + gly-glu-L ⇌ Glycine + L-Glutamate in the cytoplasm. aminopeptidase, encoded by kb|g.236177.CDS.420 or kb|g.236177.CDS.723 or kb|g.236177.CDS.919.
- H2O + gly-asp-L ⇌ Glycine + L-Aspartate in the cytoplasm. aminopeptidase (EC 3.4.13.18), encoded by kb|g.236177.CDS.420 or kb|g.236177.CDS.723 or kb|g.236177.CDS.919.
- H2O + Gly-Cys ⇌ Glycine + L-Cysteine in the cytoplasm. Gly-Cys aminopeptidase (EC 3.4.11.2), encoded by kb|g.236177.CDS.420 or kb|g.236177.CDS.723 or kb|g.236177.CDS.919.
- H2O + gly-asn-L ⇌ Glycine + L-Asparagine in the cytoplasm. aminopeptidase, encoded by kb|g.236177.CDS.420 or kb|g.236177.CDS.723 or kb|g.236177.CDS.919.
- H2O + Gly-Leu ⇌ Glycine + L-Leucine in the cytoplasm. Gly-Leu aminopeptidase (EC 3.4.11.2), encoded by kb|g.236177.CDS.420 or kb|g.236177.CDS.723 or kb|g.236177.CDS.919.
- H2O + L-alanylglycine ⇌ Glycine + L-Alanine in the cytoplasm. aminopeptidase (EC 3.4.13.18), encoded by kb|g.236177.CDS.420 or kb|g.236177.CDS.723 or kb|g.236177.CDS.919.
- H2O + Cys-Gly ⇌ Glycine + L-Cysteine in the cytoplasm. membrane alanyl aminopeptidase (EC 3.4.11.2, 3.4.11.1, 3.4.11.23, 3.4.13.3), encoded by kb|g.236177.CDS.420 or kb|g.236177.CDS.723 or kb|g.236177.CDS.919.
- H2O + Gly-Gln ⇌ Glycine + L-Glutamine in the cytoplasm. aminopeptidase (EC 3.4.13.18), encoded by kb|g.236177.CDS.420 or kb|g.236177.CDS.723 or kb|g.236177.CDS.919.
- H2O + Gly-Phe ⇌ Glycine + L-Phenylalanine in the cytoplasm. Gly-Phe aminopeptidase (EC 3.4.11.2), encoded by kb|g.236177.CDS.420 or kb|g.236177.CDS.723 or kb|g.236177.CDS.919.
- H2O + Gly-Tyr ⇌ Glycine + L-Tyrosine in the cytoplasm. Gly-Try aminopeptidase (EC 3.4.11.2), encoded by kb|g.236177.CDS.420 or kb|g.236177.CDS.723 or kb|g.236177.CDS.919.
- H2O + Gly-Met ⇌ Glycine + L-Methionine in the cytoplasm. aminopeptidase (EC 3.4.13.18), encoded by kb|g.236177.CDS.420 or kb|g.236177.CDS.723 or kb|g.236177.CDS.919.
- H2O + Ala-Gln ⇌ L-Alanine + L-Glutamine in the cytoplasm. aminopeptidase (EC 3.4.13.18), encoded by kb|g.236177.CDS.420 or kb|g.236177.CDS.723 or kb|g.236177.CDS.919.
- H2O + ala-L-asp-L ⇌ L-Alanine + L-Aspartate in the cytoplasm. aminopeptidase (EC 3.4.13.18), encoded by kb|g.236177.CDS.420 or kb|g.236177.CDS.723 or kb|g.236177.CDS.919.
- H2O + Ala-His ⇌ L-Alanine + L-Histidine in the cytoplasm. aminopeptidase (EC 3.4.13.18), encoded by kb|g.236177.CDS.420 or kb|g.236177.CDS.723 or kb|g.236177.CDS.919.
- H2O + gly-pro-L → Glycine + H+ + L-Proline in the cytoplasm. aminopeptidase, encoded by kb|g.236177.CDS.420 or kb|g.236177.CDS.723 or kb|g.236177.CDS.919.
- H2O + Ala-Leu → L-Alanine + L-Leucine in the cytoplasm. aminopeptidase (EC 3.4.13.18), encoded by kb|g.236177.CDS.420 or kb|g.236177.CDS.723 or kb|g.236177.CDS.919.

Genes: kb|g.236177.CDS.420, kb|g.236177.CDS.723, kb|g.236177.CDS.919